P1_A1 (Mvgnu/glyclact), a genome-scale metabolic model of an organism or community that the file does not name: subsystems with one or two reactions
The model file names no subsystems; reactions are grouped by the subsystem or pathway that their identifiers have in BiGG, VMH, KEGG or MetaCyc, so a group may be only a fragment of its pathway.

1 2 Propanediol Catabolism
1. R Propane 1 2 diol dehydratase (12PPDRDH)
   (R)-Propane-1,2-diol -> H2O + Propanal  (cytosol)
2. Methylmalonate-semialdehyde dehydrogenase (propanol) (MMSAD2), EC 1.2.1.87
   CoA + NAD+ + Propanal -> H+ + NADH + Propanoyl-CoA  (cytosol)
   Genes: MBNKMGEK_05615

Alternate Carbon
1. 1,3-propanediol dehydrogenase (13PPDH2_1)
   H+ + L-Lactaldehyde + NADPH <-> 1,3-Propanediol + NADP+  (cytosol)
   Genes: MBNKMGEK_00819
2. Manose epimerase (MANE)
   D-Mannose <-> D-Glucose  (cytosol)

Glycolysis
1. Dehydrogluconokinase (2DHGLCK), EC 2.7.1.13
   2-Dehydro-D-gluconate + ATP + 2 H+ -> 6-Phospho-2-dehydro-D-gluconate + ADP  (cytosol)
2. Phosphogluconate 2 dehydrogenase (PGLCNDH), EC 1.1.1.43
   6-Phospho-2-dehydro-D-gluconate + NADPH <-> 6-Phospho-D-gluconate + 2 H+ + NADP+  (cytosol)
   Genes: MBNKMGEK_05805

Ubiquinone and other terpenoid-quinone biosynthesis
1. 2 succinyl 6 hydroxy 2 4 cyclohexadiene 1 carboxylate synthase (2S6HCCi), EC 2.2.1.9, 2.5.1.64, 4.1.1.71, 4.1.3.-, 4.2.99.20
   2-Oxoglutarate + H+ + Isochorismate <-> 2-Succinyl-6-hydroxy-2,4-cyclohexadiene-1-carboxylate + CO2 + Pyruvate  (cytosol)
   Genes: MBNKMGEK_04312

Alanine, aspartate and glutamate metabolism
1. 3-Aminopropanoate 2-oxoglutarate aminotransferase (3A2OA)
   2-Oxoglutarate + Beta-Alanine <-> L-Glutamate + Malonate semialdehyde  (cytosol)
   Genes: MBNKMGEK_04066

Benzoate degradation
1. 3-oxoadipyl-CoA thiolase (3OXCOAT), EC 2.3.1.16, 2.3.1.174
   CoA + 3-Oxoadipyl-CoA -> Acetyl-CoA + Succinyl-CoA  (cytosol)
   Genes: MBNKMGEK_00507
2. 4 carboxymuconolactone decarboxylase (CMLDC), EC 4.1.1.44
   4-Carboxymuconolactone + H+ -> 5-Oxo-4,5-dihydrofuran-2-acetate + CO2  (cytosol)
   Genes: MBNKMGEK_00956

Aromatic Acid Breakdown
1. Aldehyde dehydrogenase  4 hydroxyphenylacetaldehyde  NAD (4HALDD), EC 1.2.1.53
   4-Hydroxyphenylacetaldehyde + H2O + NAD+ <-> 4-Hydroxyphenylacetate + 2 H+ + NADH  (cytosol)
   Genes: MBNKMGEK_03768 or MBNKMGEK_04070
2. OPET decarboxylase (OPETDC)
   5-Carboxy-2-oxohept-3-enedioate + H+ -> 2-Hydroxyhepta-2-4-dienedioate + CO2  (cytosol)
   Genes: MBNKMGEK_03032

Alternate Carbon and Nitrogen source, Hydroxy proline metabolism
1. 4 hydroxyproline epimerase (4HPROE)
   Trans 4 Hydroxy L proline <-> Cis 4 Hydroxy D proline  (cytosol)

Alternate Carbon, Butanediol Metabolism
1. Acetoin dehydrogenase (ACTD2)
   R Acetoin + CoA + NAD+ -> Acetaldehyde + Acetyl-CoA + H+ + NADH  (cytosol)
   Genes: MBNKMGEK_05804 or (MBNKMGEK_03902 and MBNKMGEK_03903 and MBNKMGEK_03904) or (MBNKMGEK_02263 and MBNKMGEK_02264 and MBNKMGEK_02265 and MBNKMGEK_02266)

aminophosphonate metabolism
1. 2 aminoethylphosphonate pyruvate transaminase (AEPPYRTA), EC 2.6.1.37
   2-Aminoethylphosphonate + Pyruvate -> Phosphonoacetaldehyde + L-Alanine + H+  (cytosol)
   Genes: MBNKMGEK_03810 or (MBNKMGEK_03810 and MBNKMGEK_04697)
2. Phosphonoacetaldehyde hydrolase (PALDH), EC 3.11.1.1
   Phosphonoacetaldehyde + H2O -> Acetaldehyde + Phosphate  (cytosol)
   Genes: MBNKMGEK_03810

Purine metabolism (De novo)
1. Phosphoribosylaminoimidazole carboxylase  ATP dependent (AIRC1)
   5-amino-1-(5-phospho-D-ribosyl)imidazole + ATP + CO2 + H2O -> 5-amino-1-(5-phospho-D-ribosyl)imidazole-4-carboxylate + ADP + 2 H+ + Phosphate  (cytosol)
   Genes: MBNKMGEK_06078 and MBNKMGEK_06079
2. Phosphoribosylamine---glycine ligase (PPRGL), EC 6.3.4.13
   ATP + Glycine + 5-Phospho-beta-D-ribosylamine <-> ADP + N1-(5-Phospho-D-ribosyl)glycinamide + H+ + Phosphate  (cytosol)

IMP Biosynthesis
1. Phosphoribosylaminoimidazole carboxylase (AIRCr), EC 4.1.1.21
   5-amino-1-(5-phospho-D-ribosyl)imidazole + CO2 <-> 5-amino-1-(5-phospho-D-ribosyl)imidazole-4-carboxylate + H+  (cytosol)
   Genes: MBNKMGEK_03662

Stickland Reaction
1. D-alanine transaminase (ALATA_D), EC 2.6.1.21
   2-Oxoglutarate + D-Alanine <-> D-Glutamate + Pyruvate  (cytosol)
   Genes: MBNKMGEK_01794
2. OIVD2E
   (S)-3-Methyl-2-oxopentanoate + CoA + 4 H+ + NAD+ -> CO2 + 2-methylbutanoyl-CoA + NADH  (cytosol)

Redox Metabolism
1. Aldehyde dehydrogenase  formaldehyde  NAD (ALDD1), EC 1.2.1.46
   Formaldehyde + H2O + NAD+ -> Formate + 2 H+ + NADH  (cytosol)
   Genes: MBNKMGEK_01565

Vitamin B12 and protoheme metabolism
1. SAMU3
   S-Adenosyl-L-methionine + 7 H+ + Uroporphyrinogen III -> S-Adenosyl-L-homocysteine + Precorrin-1  (cytosol)
   Genes: MBNKMGEK_05146
2. ALMPC
   S-Adenosyl-L-methionine + Precorrin-1 -> S-Adenosyl-L-homocysteine + Dihydrosirohydrochlorin + 8 H+  (cytosol)
   Genes: MBNKMGEK_05146

Sulfur metabolism
1. Adenosine 5'-phosphosulfate reductase; (APSR), EC 1.8.4.10
   Adenosine 5'-phosphosulfate + Reduced thioredoxin -> AMP + 2 H+ + Sulfite + Oxidized thioredoxin  (cytosol)
   Genes: MBNKMGEK_05699
2. FMNH2 dependent monooxygenase  pentanesulfonate (FDMO5)
   Reduced FMN + O2 + Pentanesulfonate -> FMN C17H19N4O9P + H2O + H+ + Pentanal + Sulfite  (cytosol)

Pentose and glucuronate interconversions
1. Arabinose reductase (ARABR), EC 1.1.1.2, 1.1.1.21
   L-Arabinose + H+ + NADPH -> L Arabinitol + NADP+  (cytosol)
   Genes: MBNKMGEK_00429

ARG transport
1. Arginine/ornithine antiporter (ARGORNt7)
   L-Arginine [extracellular space] + Ornithine [cytosol] <-> L-Arginine [cytosol] + Ornithine [extracellular space]
   Genes: MBNKMGEK_02434 or MBNKMGEK_03323

arsenate detoxification II
1. Arsenate reductase (thioredoxin) (ASR2), EC 1.20.4.1, 1.20.4.4
   Arsenate + Reduced thioredoxin + 2 H+ -> Arsenite + H2O + Oxidized thioredoxin  (cytosol)
   Genes: MBNKMGEK_02390

ROS Detoxification
1. Catalase (CAT), EC 1.11.1.21, 1.11.1.6
   2 Hydrogen peroxide -> 2 H2O + O2  (cytosol)
   Genes: MBNKMGEK_02548 or MBNKMGEK_02696 or MBNKMGEK_02746 or MBNKMGEK_03039
2. Superoxide dismutase (SPODM), EC 1.15.1.1
   2 H+ + 2 Superoxide anion -> Hydrogen peroxide + O2  (cytosol)
   Genes: MBNKMGEK_00241 or MBNKMGEK_01355 or (MBNKMGEK_01355 and MBNKMGEK_05801)

Sulfite metabolism
1. Cyanide sulfurtransferase (CYANST), EC 2.8.1.1
   Hydrogen cyanide + Thiosulfate -> H+ + Sulfite + Thiocyanate  (cytosol)
   Genes: MBNKMGEK_00302 or MBNKMGEK_01246
2. 3-Mercaptopyruvate:Cyanide Sulfurtransferase (HMR_6515)
   Mercaptopyruvate + Sulfite -> Pyruvate + Thiosulfate  (cytosol)
   Genes: MBNKMGEK_01246

Alternate Carbon and Nitrogen source, D Amino acids Metabolism
1. D Amino acid dehydrogenase  ser D (DAAD8)
   FAD + H2O + D-Serine -> FADH2 + Hydroxypyruvate + Ammonium  (cytosol)
2. Cysteine racemase (DLCYSR)
   L-Cysteine <-> D-Cysteine  (cytosol)

Alternate Carbon and Nitrogen source, Ectoine Metabolism
1. DABA aminotransferase (DABAAT2)
   L-2,4-Diaminobutanoate + 2-Oxoglutarate + H+ <-> L-Aspartate 4-semialdehyde + L-Glutamate  (cytosol)
   Genes: MBNKMGEK_04066

Alternate Carbon, Ascorbate and Aldarate Metabolism
1. 2 5 diketo D gluconate reductase (DKGLCNR3)
   2,5-diketo-D-gluconate + H+ + NADPH -> 2-Dehydro-D-gluconate + NADP+  (cytosol)
2. Galacturonate dehydrogenase (GALURDH)
   D-Galacturonate + H2O + NAD+ <-> D-Galactarate + 2 H+ + NADH  (cytosol)

Energy Metabolism
1. Menaquinone:FAD oxidoreductase (FADMQOR)
   FADH2 + Menaquinone 8 -> FAD + Menaquinol 8  (cytosol)
   Genes: MBNKMGEK_00005 or (MBNKMGEK_00006 and MBNKMGEK_03538)

Beta oxidation of unsaturated fatty acids
1. FAD_14
   CoA + FAD + H2O + NAD+ + Octadecenoyl-CoA (n-C18:1CoA) -> Acetyl-CoA + FADH2 + H+ + Hexadecenoyl-CoA (n-C16:1CoA) + NADH  (cytosol)

Methane metabolism
1. Formate dehydrogenase (FDH), EC 1.2.1.2
   Formate + NAD+ -> CO2 + NADH  (cytosol)
   Genes: MBNKMGEK_01549 or (MBNKMGEK_01546 and MBNKMGEK_01549)

Photosynthesis
1. Ferredoxin---NADP+ reductase (FNOR), EC 1.18.1.2
   2 Reduced ferredoxin + H+ + NADP+ <-> 2 Oxidized ferredoxin + NADPH  (cytosol)
   Genes: MBNKMGEK_01579

TCA cycle
1. FRD5, EC 1.3.99.1
   Fumarate + Menaquinol 6 -> Menaquinone 6 + Succinate  (cytosol)
2. Pyruvate carboxylase (PC), EC 6.4.1.1
   ATP + Bicarbonate + Pyruvate -> ADP + H+ + Oxaloacetate + Phosphate  (cytosol)
   Genes: MBNKMGEK_00588 or MBNKMGEK_04990

Galactose metabolism
1. Aldose 1-epimerase (galactose) (GALM2), EC 5.1.3.3
   Beta D-Galactose -> D-Galactose  (cytosol)
   Genes: MBNKMGEK_01220

Amino acid metabolism: Alanine, Aspartate and Glutamate metabolism
1. Glutamate synthase (ferredoxin) (GLUSfx)
   2-Oxoglutarate + 2 Reduced ferredoxin + L-Glutamine + 2 H+ -> 2 Oxidized ferredoxin + 2 L-Glutamate  (cytosol)
   Genes: MBNKMGEK_01462

Glutathione metabolism
1. Glutathione peroxidase (GTHPe), EC 1.11.1.9
   2 Reduced glutathione + Hydrogen peroxide -> Oxidized glutathione + 2 H2O  (extracellular space)
   Genes: MBNKMGEK_05165
2. Glutathione peridoxase (GTHPi), EC 1.11.1.9
   2 Reduced glutathione + Hydrogen peroxide -> Oxidized glutathione + 2 H2O  (cytosol)
   Genes: MBNKMGEK_01506 or MBNKMGEK_05165

Nitrite metabolism
1. Hydroxylamine reductase (HAMR), EC 1.7.1.10, 1.7.99.1
   2 H+ + Hydroxylamine + NADH <-> H2O + NAD+ + Ammonium  (cytosol)
   Genes: MBNKMGEK_01682

Cholesterol metabolism
1. Hydroxymethylglutaryl CoA synthase (HMGCOAS), EC 2.3.3.10
   Acetoacetyl-CoA + Acetyl-CoA + H2O -> CoA + H+ + Hydroxymethylglutaryl CoA  (cytosol)

Terpenoid backbone biosynthesis
1. Hydroxymethylglutaryl-CoA lyase (HMGL), EC 4.1.3.4
   Hydroxymethylglutaryl CoA -> Acetoacetate + Acetyl-CoA  (cytosol)
   Genes: MBNKMGEK_04992

Aromatic Compounds Degradation, Toluene Pathway
1. 2 hydroxymuconic semi aldehyde (HMSH), EC 3.7.1.9
   2-Hydroxymuconate semialdehyde + H2O -> Formate + 2 H+ + 2-Oxopent-4-enoate  (cytosol)

Fatty acid elongation
1. B-ketoacyl synthetase (palmitate, n-C16:0) (KAS8), EC 2.3.1.41, 2.3.1.85
   Acetyl-CoA + 20 H+ + 7 Malonyl CoA + 14 NADPH -> 7 CO2 + 8 CoA + 6 H2O + Hexadecanoate (n-C16:0) + 14 NADP+  (cytosol)
   Genes: MBNKMGEK_02852 or (MBNKMGEK_00687 and MBNKMGEK_00688 and MBNKMGEK_01052 and MBNKMGEK_05644 and MBNKMGEK_05710) or (MBNKMGEK_00687 and MBNKMGEK_00688 and MBNKMGEK_02136 and MBNKMGEK_03713 and MBNKMGEK_05710)

L-alpha-aminoadipic acid (L-AAA) biosynthesis
1. R00457 (LAT)
   2-Oxoglutarate + L-Lysine <-> L 2 Aminoadipate 6 semialdehyde + L-Glutamate  (cytosol)

Membrane Metabolism
1. MCBTS3
   ATP + (R)-3-Hydroxybutanoate + 2 L-Lysine + 2 NADP+ + 3.5 O2 + Octanoyl-CoA (n-C8:0CoA) + Salicylate + L-Serine -> ADP + Carboxymycobactin T (R=8 carbon, final carbon is carboxyl group) + CO2 + CoA + 5 H2O + 2 H+ + 2 NADPH + Phosphate  (cytosol)
   Genes: MBNKMGEK_03339 and MBNKMGEK_03641

Cysteine and methionine metabolism
1. METRR
   L-Methionine <-> D-Methionine  (cytosol)
   Genes: MBNKMGEK_04209

Inositol Metabolism
1. Methylmalonate-semialdehyde dehydrogenase (malonic semialdehyde) (MMSAD3), EC 1.2.1.18, 1.2.1.27
   CoA + Malonate semialdehyde + NAD+ -> Acetyl-CoA + CO2 + NADH  (cytosol)
   Genes: MBNKMGEK_05615

Respiratory chain
1. NADPHQR
   H+ + Menaquinone 6 + NADPH -> Menaquinol 6 + NADP+  (cytosol)
   Genes: MBNKMGEK_02740
2. NDH 1 (NDH_1)
   3 H+ [cytosol] + Menaquinone 6 [cytosol] + NADPH [cytosol] -> 2 H+ [extracellular space] + Menaquinol 6 [cytosol] + NADP+ [cytosol]
   Genes: MBNKMGEK_03584 and MBNKMGEK_05625 and MBNKMGEK_05627

Nicotinate and nicotinamide metabolism
1. NAPRTase (rev) (NAPRT), EC 2.4.2.11
   H+ + Nicotinate + 5-Phospho-alpha-D-ribose 1-diphosphate <-> Nicotinate D-ribonucleotide + Diphosphate  (cytosol)
   Genes: MBNKMGEK_03127

Channel-type facilitator
1. Nitrite transport, extracellular (NARK)
   Nitrite [cytosol] <-> Nitrite [extracellular space]
   Genes: MBNKMGEK_02261
2. Cation Diffusion Facilitator (Cdf) Tcdb:2.A.4.2.3 (r2465_1)
   Zinc [extracellular space] -> Zinc [cytosol]
   Genes: MBNKMGEK_00106 or MBNKMGEK_00851 or MBNKMGEK_05814

beta-Alanine metabolism
1. Nalpha-(beta-alanyl)-L-histidine hydrolase IR (NBAHH_ir)
   L-Carnosine + H2O -> Beta-Alanine + L-Histidine  (cytosol)
   Genes: MBNKMGEK_00378

Other
1. Ammomnium proton dissociation (NH3c)
   H+ + Ammonia <-> Ammonium  (cytosol)
   Genes: none (spontaneous)

Biomass and maintenance functions
1. Nucleoside-triphosphatase (ATP) (NTP1), EC 3.6.1.15, 3.6.1.3, 3.6.1.5, 3.6.1.8, 3.6.3.1, 3.6.3.10, 3.6.3.11, 3.6.3.12, 3.6.3.14, 3.6.3.15, 3.6.3.16, 3.6.3.17, 3.6.3.18, 3.6.3.19, 3.6.3.2, 3.6.3.20, 3.6.3.21, 3.6.3.22, 3.6.3.23, 3.6.3.24, 3.6.3.25, 3.6.3.26, 3.6.3.27, 3.6.3.28, 3.6.3.29, 3.6.3.3, 3.6.3.30, 3.6.3.31, 3.6.3.32, 3.6.3.33, 3.6.3.34, 3.6.3.35, 3.6.3.36, 3.6.3.37, 3.6.3.38, 3.6.3.39, 3.6.3.4, 3.6.3.40, 3.6.3.41, 3.6.3.42, 3.6.3.43, 3.6.3.44, 3.6.3.46, 3.6.3.47, 3.6.3.48, 3.6.3.49, 3.6.3.5, 3.6.3.50, 3.6.3.51, 3.6.3.52, 3.6.3.53, 3.6.3.54, 3.6.3.6, 3.6.3.7, 3.6.3.8, 3.6.3.9, 3.6.4.1, 3.6.4.10, 3.6.4.11, 3.6.4.12, 3.6.4.13, 3.6.4.2, 3.6.4.3, 3.6.4.4, 3.6.4.5, 3.6.4.6, 3.6.4.7, 3.6.4.8, 3.6.4.9
   ATP + H2O -> ADP + H+ + Phosphate  (cytosol)
   Genes: MBNKMGEK_00204 or MBNKMGEK_00881 or MBNKMGEK_02209
2. ATP maintenance requirement (ATPM), EC 3.6.1.15, 3.6.1.3, 3.6.1.5
   ATP + H2O -> ADP + H+ + Phosphate  (cytosol)

Photorespiration/Glyoxylate Degredation
1. Oxalate decarboxylase (OXADC), EC 4.1.1.2
   H+ + Oxalate -> CO2 + Formate  (cytosol)
   Genes: MBNKMGEK_02590 or MBNKMGEK_02929

Porphyrin and chlorophyll metabolism
1. PC2DHG
   Dihydrosirohydrochlorin + NADP+ -> H+ + NADPH + Sirohydrochlorin  (cytosol)

Gluconeogenesis
1. Pyruvate dehydrogenase (dihydrolipoamide) reversible (PDHbr), EC 2.3.1.12, 2.3.1.168
   S-Acetyldihydrolipoamide + CoA <-> Acetyl-CoA + Dihydrolipoamide  (cytosol)
   Genes: MBNKMGEK_00562

Aromatic Compounds Degradation, Phenylacetyl CoA Catabolom
1. Phenethylamine pqq  oxidoreductase  deaminating (PEAMNO2pp)
   H2O + Phenethylamine + Pyrroloquinoline-quinone -> Ammonium + Phenylacetaldehyde + Reduced pyrroloquinoline-quinone  (periplasm)
   Genes: MBNKMGEK_04504

Aromatic Compounds Degradation, Homogentisate pathway
1. L Phenylalanine tetrahydrobiopterinoxygen oxidoreductase  Tetrahydromonapterin (PHETHPTOX3)
   O2 + L-Phenylalanine + Tetrahydromonapterin -> Dihydromonapterin + H2O + L-Tyrosine  (cytosol)
   Genes: MBNKMGEK_00159 and MBNKMGEK_00160

Phosphonate and phosphate metabolism
1. PHHL2
   Phosphonoacetaldehyde + H2O + H+ + NAD+ -> NADH + Phosphonoacetate  (cytosol)
   Genes: MBNKMGEK_03768
2. PHHL
   H2O + Phosphonoacetate <-> Acetate + 3 H+ + Phosphate  (cytosol)
   Genes: MBNKMGEK_01720

Vitamins and Cofactor Biosynthesis
1. Phosphopantothenate-cysteine ligase (PPNCL), EC 6.3.2.5
   D-4'-Phosphopantothenate + CTP + L-Cysteine -> N-((R)-4-Phosphopantothenoyl)-L-cysteine + CDP + H+ + Phosphate  (cytosol)
   Genes: MBNKMGEK_00670

Amino acid metabolism: Proline and Arginine metabolism
1. Prolyl 4-hydroxylase (PROAKGOX1), EC 1.14.11.2
   2-Oxoglutarate + O2 + L-Proline -> Trans 4 Hydroxy L proline + CO2 + Succinate  (cytosol)
   Genes: MBNKMGEK_00282

Translation
1. Pseudouridylate synthase (PSUDS)
   Alpha-D-Ribose 5-phosphate + Uracil -> H2O + Pseudouridine 5 phosphate  (cytosol)

Oxidoreduction of electron transfer metabolites
1. Succinyl-coA reductase (NADPH) (SSCOARy), EC 1.2.1.76
   H+ + NADPH + Succinyl-CoA <-> CoA + NADP+ + Succinic semialdehyde  (cytosol)
   Genes: MBNKMGEK_03271

Thiamine metabolism
1. Thiaminase (TMN), EC 3.5.99.2
   H2O + Thiamin -> 4-Amino-5-hydroxymethyl-2-methylpyrimidine + 4-Methyl-5-(2-hydroxyethyl)-thiazole + H+  (cytosol)
   Genes: MBNKMGEK_02621 or MBNKMGEK_05482

Aminosugar metabolism
1. UDP-N-acetyl-D-glucosamine 2-epimerase (Hydrolysis) (UAG2EMA), EC 3.2.1.183, 5.1.3.14, 5.1.3.7
   H2O + UDP-N-acetyl-D-glucosamine <-> N-Acetyl-D-mannosamine + H+ + UDP  (cytosol)
   Genes: MBNKMGEK_01826

Peptidoglycan Metabolism
1. UDP-N-acetylglucosamine-N-acetylmuramyl-(pentapeptide)pyrophosphoryl-undecaprenol N-acetylglucosamine transferase (UAGPT2), EC 2.4.1.227
   Undecaprenyl-diphospho-N-acetylmuramoyl-L-alanyl-gamma-D-glutamyl-L-lysyl-D-alanyl-D-alanine + UDP-N-acetyl-D-glucosamine -> H+ + Undecaprenyl-diphospho-N-acetylmuramoyl-(N-acetylglucosamine)-L-alanyl-gamma-D-glutamyl-L-lysyl-D-alanyl-D-alanine + UDP  (cytosol)

UREA CYCLE
1. Urease (UREA), EC 3.5.1.5
   H2O + 2 H+ + Urea -> CO2 + 2 Ammonium  (cytosol)
   Genes: MBNKMGEK_01472 or (MBNKMGEK_01472 and MBNKMGEK_01473) or (MBNKMGEK_01472 and MBNKMGEK_01474) or (MBNKMGEK_01473 and MBNKMGEK_01474) or (MBNKMGEK_01472 and MBNKMGEK_01473 and MBNKMGEK_01474) or (MBNKMGEK_01476 and MBNKMGEK_01477 and MBNKMGEK_01478 and MBNKMGEK_01479)